Cardiolipin Biosynthesis CL(16:1(9Z)/16:1(9Z)/14:0/19:0cycw7) (SMP0676960)

Organism: Acidaminococcus fermentans DSM 20731
Category: Metabolite Pathway / Metabolic
Propagated by homology from SMP0641473

Description:
Phospholipids are membrane components in E. coli. The major phospholipids of E. coli are phosphatidylethanolamine, phosphatidylglycerol, and cardiolipin. All phospholipids contain sn-glycerol-3-phosphate esterified with fatty acids at the sn-1 and sn-2 positions. The reaction starts from a glycerone phosphate (dihydroxyacetone phosphate) produced in glycolysis. The glycerone phosphate is transformed into an sn-glycerol 3-phosphate (glycerol 3 phosphate) by NADPH-driven glycerol-3-phosphate dehydrogenase. sn-Glycerol 3-phosphate is transformed to a 1-acyl-sn-glycerol 3-phosphate (lysophosphatidic acid). This can be achieved by an sn-glycerol-3-phosphate acyltransferase that interacts either with a long-chain acyl-CoA or with an acyl-[acp]. The 1-acyl-sn-glycerol 3-phosphate is transformed into a 1,2-diacyl-sn-glycerol 3-phosphate (phosphatidic acid) through a 1-acylglycerol-3-phosphate O-acyltransferase. This compound is then converted into a CPD-diacylglycerol through a CTP phosphatidate cytididyltransferase. CPD-diacylglycerol can be transformed either into an L-1-phosphatidylserine or an L-1-phosphatidylglycerol-phosphate through a phosphatidylserine synthase or a phosphatidylglycerophosphate synthase, respectively. The L-1-phosphatidylserine transforms into L-1-phosphatidylethanolamine through a phosphatidylserine decarboxylase. On the other hand, L-1-phosphatidylglycerol-phosphate gets transformed into an L-1-phosphatidyl-glycerol through a phosphatidylglycerophosphatase. These 2 products combine to produce a cardiolipin and an ethanolamine. The L-1 phosphatidyl-glycerol can also interact with cardiolipin synthase resulting in a glycerol and a cardiolipin.